KBase model GCF_000155735.2: Peptidoglycan biosynthesis
Organism: Octadecabacter arcticus 238
7 reactions and 5 genes.
The model file names no subsystems; reactions are grouped by the subsystem or pathway that their identifiers have in BiGG, VMH, KEGG or MetaCyc, so a group may be only a fragment of its pathway.

- H2O + Bactoprenyl diphosphate => Phosphate + 2 H+ + Undecaprenylphosphate in the cytosol. Undecaprenyl-diphosphate phosphohydrolase (EC 3.6.1.27), encoded by OA238_RS24060.
- Undecaprenylphosphate + UDPMurAc(oyl-L-Ala-D-gamma-Glu-L-Lys-D-Ala-D-Ala) <=> UMP + MurAc(oyl-L-Ala-D-gamma-Glu-L-Lys-D-Ala-D-Ala)-diphospho- undecaprenol in the cytosol. UDPMurAc(oyl-L-Ala-D-gamma-Glu-L-Lys-D-Ala-D-Ala):undecaprenyl-phosphate phospho-N-acetylmuramoyl-pentapeptide-transferase (EC 2.7.8.13), encoded by OA238_RS04265.
- Undecaprenylphosphate + UDP-N-acetylmuramoyl-L-alanyl-D-glutamyl-6-carboxy-L-lysyl-D-alanyl- D-alanine <=> UMP + Undecaprenyl-diphospho-N-acetylmuramoyl-L-alanyl-D-glutamyl-meso-2-6-diaminopimeloyl-D-alanyl-D-alanine in the cytosol. UDP-N-acetylmuramoyl-L-alanyl-gamma-D-glutamyl-meso-2,6-diaminopimeloyl-D-alanyl-D-alanine:undecaprenyl-phosphate phospho-N-acetylmuramoyl-pentapeptide-transferase (EC 2.7.8.13), encoded by OA238_RS04265.
- UDP-N-acetylglucosamine + Undecaprenyl-diphospho-N-acetylmuramoyl-L-alanyl-D-glutamyl-meso-2-6-diaminopimeloyl-D-alanyl-D-alanine <=> UDP + Undecaprenyl-diphospho-N-acetylmuramoyl--N-acetylglucosamine-L-ala-D-glu-meso-2-6-diaminopimeloyl-D-ala-D-ala in the cytosol. UDP-N-acetyl-D-glucosamine:undecaprenyl-diphospho-N-acetylmuramoyl-L-alanyl-gamma-D-glutamyl-meso-2,6-diaminopimeloyl-D-alanyl-D-alanine 4-beta-N-acetylglucosaminlytransferase (EC 2.4.1.227), encoded by OA238_RS14205.
- ATP + NH3 + Undecaprenyl-diphospho-N-acetylmuramoyl--N-acetylglucosamine-L-ala-D-glu-meso-2-6-diaminopimeloyl-D-ala-D-ala => ADP + Phosphate + H+ + Undecaprenyl-diphospho-N-acetylmuramoyl-(N-acetylglucosamine)-L-alanyl-D-glutaminyl-meso-2,6-diaminopimeloyl-D-alanyl-D-alanine in the cytosol. Undecaprenyl-diphospho-N-acetylmuramoyl-(N-acetylglucosamine)- (EC 6.3.1.2), encoded by OA238_RS14765 and OA238_RS05790.
- UDP-N-acetylglucosamine + MurAc(oyl-L-Ala-D-gamma-Glu-L-Lys-D-Ala-D-Ala)-diphospho- undecaprenol <=> UDP + Undecaprenyl-diphospho-N-acetylmuramoyl-(N-acetylglucosamine)-L-alanyl-gamma-D-glutamyl-L-lysyl-D-alanyl-D-alanine in the cytosol. UDP-N-acetyl-D-glucosamine:N-acetyl-alpha-D-muramyl(oyl-L-Ala-gamma-D-Glu-L-Lys-D-Ala-D-Ala)-diphosphoundecaprenol 4-beta-N-acetylglucosaminlytransferase (EC 2.4.1.227), encoded by OA238_RS14205.
- ATP + NH3 + Undecaprenyl-diphospho-N-acetylmuramoyl-(N-acetylglucosamine)-L-alanyl-gamma-D-glutamyl-L-lysyl-D-alanyl-D-alanine => ADP + Phosphate + H+ + Undecaprenyl-diphospho-N-acetylmuramoyl-(N-acetylglucosamine)-L-alanyl-D-isoglutaminyl-L-lysyl-D-alanyl-D-alanine in the cytosol. Undecaprenyl-diphospho-N-acetylmuramoyl-(N-acetylglucosamine)-L-alanyl-gamma-D-glutamyl-L-lysyl-D-alanyl-D-alanine:ammonia ligase (ADP-forming) (EC 6.3.5.-), encoded by OA238_RS14765 and OA238_RS05790.

Genes: OA238_RS14205, OA238_RS04265, OA238_RS14765, OA238_RS05790, OA238_RS24060